lipid IVA biosynthesis (2,3-diamino-2,3-dideoxy-D-glucopyranose-containing) in Phycisphaera mikurensis
Subsystem of Phycisphaera-mikurensis (paromita98/RECONSTRUCTION-OF-GENOME-SCALE-METABOLIC-MODEL), a genome-scale metabolic model of Phycisphaera mikurensis. It holds 5 reactions.

1. UDP-3-O-[(3R)-3-hydroxymyristoyl]-N-acetylglucosamine amidohydrolase (rxn03146_c0), EC 3.5.1.108
   H2O + UDP-3-O-(beta-hydroxymyristoyl)-N-acetylglucosamine ⇌ Acetate + UDP-3-O-(beta-hydroxymyristoyl)-D-glucosamine  (cytosol)

2. (3R)-3-hydroxymyristoyl-[acyl-carrier protein]:UDP-3-O-[(3R)-3-hydroxymyristoyl]-alpha-D-glucosamine N-acetyltransferase (rxn06723_c0), EC 2.3.1.191
   UDP-3-O-(beta-hydroxymyristoyl)-D-glucosamine + HMA → H+ + UDP-2,3-bis(3-hydroxytetradecanoyl)glucosamine + ACP  (cytosol)

3. UDP-2,3-bis[(3R)-3-hydroxymyristoyl]-alpha-D-glucosamine 2,3-bis[(3R)-3-hydroxymyristoyl]-beta-D-glucosaminyl 1-phosphate phosphohydrolase (rxn03130_c0), EC 3.6.1.54
   H2O + UDP-2,3-bis(3-hydroxytetradecanoyl)glucosamine → 2 H+ + UMP + Lipid X  (cytosol)

4. UDP-2,3-bis(3-hydroxytetradecanoyl)glucosamine:2,3-bis-(3-hydroxytetradecanoyl)-alpha-D-glucosaminyl-1-phosphate 2,3-bis(3-hydroxytetradecanoyl)-glucosaminyltransferase (rxn03159_c0), EC 2.4.1.182
   UDP-2,3-bis(3-hydroxytetradecanoyl)glucosamine + Lipid X ⇌ UDP + Lipid A disaccharide  (cytosol)

5. ATP:2,3,2',3'-tetrakis(3-hydroxytetradecanoyl)-D-glucosaminyl-beta-D-1,6-glucosaminyl-alpha-phosphate 4-O'-phosphotransferase (rxn03181_c0), EC 2.7.1.130
   ATP + Lipid A disaccharide → H+ + ADP + Lipid IV(A)  (cytosol)